Methionine Biosynthesis in an organism or community that the file does not name
Subsystem of 2015_11_23_fitted_model (marichards/methanococcus), a genome-scale metabolic model of an organism or community that the file does not name. It holds 10 reactions and 7 genes.

1. O-Acetyl-L-homoserine acetate-lyase (adding methanethiol) (rxn06078[c0]), EC 2.5.1.49
   O-Acetyl-L-homoserine + H2S2O3 + trdrd => trdox + Homocysteine + Sulfite + Acetate  (cytosol)
   Genes: mmp0012

2. 5-Methyltetrahydropteroyltri-L-glutamate:L-homocysteine (rxn03052[c0]), EC 2.1.1.14
   Homocysteine + 5-Methyltetrahydropteroyltri-L-glutamate <=> L-Methionine + Tetrahydropteroyltri-L-glutamate  (cytosol)
   Genes: mmp0401

3. ATP:L-methione S-adenosyltransferase (rxn00126[c0]), EC 2.5.1.6
   L-Methionine + H2O + ATP => Phosphate + PPi + S-Adenosyl-L-methionine  (cytosol)
   Genes: mmp1640

4. Homocysteine Synthesis (HcyS)
   L-Aspartate4-semialdehyde + H2S + H2 <=> Homocysteine + H2O  (cytosol)
   Genes: mmp1358 and mmp1359

5. Methionine Synthase (MetS)
   Homocysteine + 5-Methyl-H4MPT => L-Methionine + H4MPT  (cytosol)
   Genes: mmp0401

6. L-Homoserine:NADP+ oxidoreductase (rxn01302[c0]), EC 1.1.1.3
   H+ + NADPH + L-Aspartate4-semialdehyde => NADP + L-Homoserine  (cytosol)
   Genes: mmp1702

7. ATP:L-homoserine O-phosphotransferase (rxn01300[c0]), EC 2.7.1.39
   L-Homoserine + ATP <=> ADP + O-Phospho-L-homoserine  (cytosol)
   Genes: mmp0295

8. O-Acetyl-L-homoserine acetate-lyase (adding methanethiol) (rxn00952[c0]), EC 2.5.1.49, 4.2.99.8, 4.2.99.10
   O-Acetyl-L-homoserine + H2S => H+ + Homocysteine + Acetate  (cytosol)
   Genes: mmp0012

9. L-Homoserine:NAD+ oxidoreductase (rxn01301[c0]), EC 1.1.1.3
   H+ + NADH + L-Aspartate4-semialdehyde => NAD + L-Homoserine  (cytosol)
   Genes: mmp1702

10. O-Succinyl-L-homoserine succinate-lyase (adding cysteine) (rxn05957[c0]), EC 2.5.1.48, 4.2.99.9, 2.5.1.-
   H2S + O-Succinyl-L-homoserine => H+ + Homocysteine + Succinate  (cytosol)
   Genes: mmp0012

Genes: mmp0012, mmp0401, mmp1702, mmp0295, mmp1640, mmp1358, mmp1359